Valine, leucine and isoleucine degradation - Synechococcus sp. LTW-R
KEGG pathway sylt00280
Organism: Synechococcus sp. LTW-R (Prokaryotes > Bacteria > Cyanobacteriota > Synechococcus)
Genes are placed on KEGG's reference pathway by orthology. The organism may not use every step.
Only part of this genome's gene assignments is listed here.
Class: Metabolism > Amino acid metabolism

Reactions:
  Enzyme N6-(dihydrolipoyl)lysine => Enzyme N6-(lipoyl)lysine. Enzyme N6-(dihydrolipoyl)lysine + NAD+ <=> Enzyme N6-(lipoyl)lysine + NADH + H+ (R07618, EC 1.8.1.4). Catalysed by dihydrolipoyl dehydrogenase: lpdA (H0O22_06735).
